Histidine metabolism in an organism or community that the file does not name
Subsystem of GCF_001422545 (apachecolab/GEM-Generation-Pipeline), a genome-scale metabolic model of an organism or community that the file does not name. It holds 12 reactions and 12 genes.
The model file names no subsystems; reactions are grouped by the subsystem or pathway that their identifiers have in BiGG, VMH, KEGG or MetaCyc, so a group may be only a fragment of its pathway.

1. Phosphoribosylpyrophosphate synthetase (PRPPS), EC 2.7.6.1
   ATP + Alpha-D-Ribose 5-phosphate ⇌ AMP + H+ + 5-Phospho-alpha-D-ribose 1-diphosphate  (cytosol)
   Genes: WP_056851930.1
   MetaNetX MNXR103215

2. ATP phosphoribosyltransferase (ATPPRT), EC 2.4.2.17
   ATP + 5-Phospho-alpha-D-ribose 1-diphosphate → Diphosphate + 1-(5-Phosphoribosyl)-ATP  (cytosol)
   Genes: WP_056849584.1
   Rhea 18473, 18474; KEGG R01071; MetaNetX MNXR96132

3. Phosphoribosyl-ATP pyrophosphatase (PRATPP), EC 3.6.1.31
   H2O + 1-(5-Phosphoribosyl)-ATP → H+ + Diphosphate + 1-(5-Phosphoribosyl)-AMP  (cytosol)
   Genes: WP_056849521.1 or WP_056849578.1 or WP_056849583.1
   Rhea 22828, 22829; KEGG R04035; MetaNetX MNXR103155

4. Phosphoribosyl-AMP cyclohydrolase (PRAMPC), EC 3.5.4.19
   H2O + 1-(5-Phosphoribosyl)-AMP → 1-(5-Phosphoribosyl)-5-[(5-phosphoribosylamino)methylideneamino]imidazole-4-carboxamide  (cytosol)
   Genes: WP_056849578.1 or WP_056849583.1
   Rhea 20049, 20050; KEGG R04037; MetaNetX MNXR103154

5. 1-(5-phosphoribosyl)-5-[(5-phosphoribosylamino)methylideneamino)imidazole-4-carboxamide isomerase (PRMICI), EC 5.3.1.16
   1-(5-Phosphoribosyl)-5-[(5-phosphoribosylamino)methylideneamino]imidazole-4-carboxamide ⇌ 5-[(5-phospho-1-deoxyribulos-1-ylamino)methylideneamino]-1-(5-phosphoribosyl)imidazole-4-carboxamide  (cytosol)
   Genes: WP_056849579.1
   Rhea 15469, 15470; KEGG R04640; MetaNetX MNXR103169

6. Imidazole-glycerol-3-phosphate synthase (IG3PS), EC 2.4.2.-, 4.1.3.-
   L-Glutamine + 5-[(5-phospho-1-deoxyribulos-1-ylamino)methylideneamino]-1-(5-phosphoribosyl)imidazole-4-carboxamide → 5-Amino-1-(5-Phospho-D-ribosyl)imidazole-4-carboxamide + D-erythro-1-(Imidazol-4-yl)glycerol 3-phosphate + L-Glutamate + H+  (cytosol)
   Genes: WP_056849580.1 or WP_235527336.1
   Rhea 24793, 24794; KEGG R04558; MetaNetX MNXR100811

7. Imidazoleglycerol-phosphate dehydratase (IGPDH), EC 4.2.1.19
   D-erythro-1-(Imidazol-4-yl)glycerol 3-phosphate → H2O + 3-(Imidazol-4-yl)-2-oxopropyl phosphate  (cytosol)
   Genes: WP_056849581.1
   Rhea 11040, 11041; KEGG R03457; MetaNetX MNXR100813

8. Histidinol-phosphate transaminase (HSTPT), EC 2.6.1.9
   L-Glutamate + 3-(Imidazol-4-yl)-2-oxopropyl phosphate → 2-Oxoglutarate + L-Histidinol phosphate  (cytosol)
   Genes: WP_056849582.1
   Rhea 23744, 23745; KEGG R03243; MetaNetX MNXR95852

9. Histidinol-phosphatase (HISTP), EC 3.1.3.15
   H2O + L-Histidinol phosphate → L-Histidinol + Phosphate  (cytosol)
   Genes: WP_056849581.1
   Rhea 14465, 14466; KEGG R03013; MetaNetX MNXR100642

10. Histidinol dehydrogenase (HISTD), EC 1.1.1.23
   H2O + L-Histidinol + 2 Nicotinamide adenine dinucleotide → 3 H+ + L-Histidine + 2 Nicotinamide adenine dinucleotide - reduced  (cytosol)
   Genes: WP_056849583.1
   Rhea 20641, 20642; KEGG R01158; MetaNetX MNXR100587

11. Histidase r (HISDr), EC 4.3.1.3
   L-Histidine → Ammonium + Urocanate  (cytosol)
   Genes: WP_056848192.1
   Rhea 21232, 21233; KEGG R01168; MetaNetX MNXR100639

12. Urocanase (URCN), EC 4.2.1.49
   H2O + Urocanate → 4-Imidazolone-5-propanoate  (cytosol)
   Genes: WP_235527249.1
   Rhea 13101, 13102; KEGG R02914; MetaNetX MNXR105150